One subsystem of Generic genome-scale metabolic model of Homo sapiens (saracardoso/Metabolic_Models), a genome-scale metabolic model of Homo sapiens: 71 reactions and 50 genes.

1. Prostaglandin-Endoperoxide Synthase, EC 1.14.99.1
   arachidonate + 2 O2 → prostaglandin G2  (endoplasmic reticulum)
   Genes: PTGS2 or PTGS1
   Evidence: PMID 4521806, 4776443

2. Prostaglandin-Endoperoxide Synthase, EC 1.14.99.1
   2 H+ + prostaglandin G2 → H2O + prostaglandin H2  (endoplasmic reticulum)
   Genes: PTGS2 or PTGS1
   Evidence: PMID 4514999

3. HMR_1308, EC 5.3.99.4
   prostaglandin H2 → prostaglandin I2  (endoplasmic reticulum)
   Genes: PTGIS
   Evidence: PMID 15115769

4. HMR_1310
   6-oxo-prostaglandin F1alpha ⇌ H2O + prostaglandin I2  (endoplasmic reticulum)
   Evidence: PMID 10534257

5. HMR_1313, EC 5.3.99.5
   prostaglandin H2 → thromboxane A2  (endoplasmic reticulum)
   Genes: TBXAS1
   Evidence: PMID 7925341, 11465543

6. HMR 1315
   H2O + thromboxane A2 ⇌ thromboxane B2  (endoplasmic reticulum)

7. HMR 1317
   11-dehydro-thromboxane B2 + H+ + NADH ⇌ NAD+ + thromboxane B2  (cytosol)

8. HMR_1319
   6-oxo-prostaglandin E1 + H+ + NADH ⇌ 6-oxo-prostaglandin F1alpha + NAD+  (cytosol)

9. HMR 1318
   6-oxo-prostaglandin F1alpha ⇌ H2O + prostaglandin I2  (cytosol)

10. HMR_1320
   6-oxo-prostaglandin F1alpha + 2 H+ + 2 NADH ⇌ H2O + 2 NAD+ + prostaglandin F1alpha  (cytosol)

11. HMR 1321, EC 4.2.1.-
   H2O + prostaglandin A2 ⇌ prostaglandin E2  (cytosol)
   Genes: RPP14 or SCARF2
   Evidence: PMID 10200320, 234423

12. HMR_1324
   H2O + prostaglandin B2 ⇌ prostaglandin E2  (cytosol)
   Evidence: PMID 11447235

13. HMR_1341, EC 3.1.-.-
   H2O + prostaglandin-PGE2-glyceryl ester ⇌ glycerol + H+ + prostaglandin E2  (cytosol)
   Evidence: PMID 11447235

14. HMR_1342, EC 3.1.-.-
   H2O + prostaglandin-PGE2-1-glyceryl ester ⇌ glycerol + H+ + prostaglandin E2  (cytosol)
   Evidence: PMID 11447235

15. HMR_1343, EC 3.1.-.-
   H2O + prostaglandin-PGE2-3-glyceryl ester ⇌ glycerol + H+ + prostaglandin E2  (cytosol)
   Evidence: PMID 11447235

16. HMR_1347, EC 3.5.1.99
   2-arachidonoylglycerol + H2O ⇌ arachidonate + glycerol + H+  (cytosol)
   Genes: FAAH
   Evidence: PMID 12023533, 11585048

17. HMR_1346, EC 3.5.1.99
   arachidonate + ethanolamine → anandamide + H2O  (cytosol)
   Genes: FAAH
   Evidence: PMID 11585048, 12023533, 12060782, 11585048

18. HMR_1355
   arachidonate + O2 → 8-peroxy-(5Z,9E,11Z,14Z)-eicosatetraenoate + H+  (cytosol)
   Evidence: PMID 2123555

19. HMR_1356
   8-peroxy-(5Z,9E,11Z,14Z)-eicosatetraenoate + ascorbate + O2 → 5,9-cyclo-6,8-cycloperoxy-12-hydroperoxy-(10E,14Z)-eicosadienoate + monodehydroascorbate  (cytosol)
   Evidence: PMID 2123555

20. HMR_1357
   5,9-cyclo-6,8-cycloperoxy-12-hydroperoxy-(10E,14Z)-eicosadienoate + 2 ascorbate → 5,9-cyclo-6,8,12-trihydroxy-(10E,14Z)-eicosadienoic acid + 2 dehydroascorbic acid + H2O  (cytosol)
   Evidence: PMID 2123555

21. HMR_1358
   arachidonate + O2- → 9-peroxy-(5Z,7E,11Z,14Z)-eicosatetraenoate + H+  (cytosol)
   Evidence: PMID 2123555

22. HMR_1359
   9-peroxy-(5Z,7E,11Z,14Z)-eicosatetraenoate + ascorbate + O2 → 9,11-cycloperoxy-5-hydroperoxy-(6E,14Z)-eicosadienoate + monodehydroascorbate  (cytosol)
   Evidence: PMID 2123555

23. HMR_1360
   9,11-cycloperoxy-5-hydroperoxy-(6E,14Z)-eicosadienoate + 2 ascorbate → 5,9,11-trihydroxyprosta-(6E,14Z)-dien-1-oate + 2 dehydroascorbic acid + H2O  (cytosol)
   Evidence: PMID 2123555

24. HMR_1361
   arachidonate + O2- → 11-peroxy-(5Z,8Z,12E,14Z)-eicosatetraenoate + H+  (cytosol)
   Evidence: PMID 2123555

25. HMR_1362
   11-peroxy-(5Z,8Z,12E,14Z)-eicosatetraenoate + ascorbate + O2 → 9,11-cycloperoxy-15-hydroperoxy-(5Z,13E)-eicosadienoate + monodehydroascorbate  (cytosol)
   Evidence: PMID 2123555

26. HMR_1363
   9,11,15-trihydroxyprosta-(5Z,13E)-dien-1-oate + H2O ⇌ 9,11-cycloperoxy-15-hydroperoxy-(5Z,13E)-eicosadienoate + 4 H+  (cytosol)
   Evidence: PMID 2123555

27. HMR_1364
   arachidonate + O2- → 12-peroxy-(5Z,8Z,10E,14Z)-eicosatetraenoate + H+  (cytosol)
   Evidence: PMID 2123555

28. HMR_1365
   12-peroxy-(5Z,8Z,10E,14Z)-eicosatetraenoate + ascorbate + O2 → 11,15-cyclo-12,14-cycloperoxy-8-hydroperoxy-(5Z,9E)-eicosadienoate + monodehydroascorbate  (cytosol)
   Evidence: PMID 2123555

29. HMR_1366
   11,15-cyclo-12,14-cycloperoxy-8-hydroperoxy-(5Z,9E)-eicosadienoate + 4 H+ ⇌ 11,15-cyclo-8,12,14-trihydroxy-(5Z,9E)-eicosadienoic acid + H2O  (cytosol)
   Evidence: PMID 2123555

30. HMR_1322, EC 5.3.-.-
   prostaglandin A2 ⇌ prostaglandin C2  (cytosol)
   Evidence: PMID 234423

31. HMR_1323, EC 5.3.3.9
   prostaglandin B2 ⇌ prostaglandin C2  (cytosol)
   Evidence: PMID 234423

32. HMR_1328
   15-keto-prostaglandin F2alpha + H+ + NADH ⇌ NAD+ + prostaglandin F2alpha  (cytosol)

33. HMR 1325, EC 1.1.1.188
   NAD+ + prostaglandin F2alpha → H+ + NADH + prostaglandin H2  (cytosol)
   Genes: AKR1C3

34. HMR_1312, EC 5.3.99.3
   prostaglandin H2 → prostaglandin E2  (cytosol)
   Genes: PTGES3 or PTGES2 or PTGES
   Evidence: PMID 10922363

35. HMR_1330, EC 5.3.99.2
   prostaglandin H2 → prostaglandin D2  (cytosol)
   Genes: PTGDS or HPGDS

36. (5Z, 13E)- (15S)-9Alpha, 11Alpha, 15-Trihydroxyprosta-5, 13-Dienoate:NADP+ 11-Oxidoreductase, EC 1.1.1.188
   H+ + NADPH + prostaglandin D2 ⇌ NADP+ + prostaglandin F2alpha  (cytosol)
   Genes: AKR1C3

37. HMR_1326, EC 1.1.1.188
   NADP+ + prostaglandin F2alpha → H+ + NADPH + prostaglandin H2  (cytosol)
   Genes: AKR1C3
   Evidence: PMID 12543809, 7948008

38. HMR_1339, EC 5.3.99.5
   12(S)-HHT + H+ + malonic-dialdehyde ⇌ prostaglandin H2  (cytosol)
   Genes: TBXAS1
   Evidence: PMID 6812567, 6440597, 11097184, 6440597

39. HMR_1327, EC 1.1.1.184, 1.1.1.189
   NADP+ + prostaglandin F2alpha → H+ + NADPH + prostaglandin E2  (cytosol)
   Genes: DHRS4 or CBR1 or CBR3 or AKR1C3

40. HMR 1332
   H2O + prostaglandin J2 ⇌ prostaglandin D2  (cytosol)
   Evidence: PMID 9755286, 10200320, 10200320, 11786541, 8521498, 8521498, 11786541

41. HMR_1334
   15-deoxy-PGD2 + H2O ⇌ prostaglandin D2  (cytosol)
   Evidence: PMID 8521498, 11786541

42. HMR_1336
   15-dehydro-prostaglandin D2 + H+ + NADPH ⇌ NADP+ + prostaglandin D2  (cytosol)

43. HMR_1338
   15-deoxy-delta-12,14-PGD2 + H2O ⇌ prostaglandin D2  (cytosol)

44. HMR_1383
   9-deoxy-delta12-PGD2 + H2O ⇌ 2 H+ + prostaglandin D2  (cytosol)
   Evidence: PMID 9755286

45. HMR_1333
   H2O + prostaglandin J2 ⇌ prostaglandin D2  (endoplasmic reticulum)
   Evidence: PMID 9755286, 10200320, 10200320, 11786541, 8521498, 8521498, 11786541

46. HMR_1335
   delta-12-prostaglandin J2 + H2O ⇌ prostaglandin D2  (endoplasmic reticulum)
   Evidence: PMID 9755286

47. HMR_1337
   13,14-dihydro-15-keto-PGD2 ⇌ 15-dehydro-prostaglandin D2 + 2 H+  (cytosol)

48. HMR_1344, EC 1.1.1.141
   15-oxo-prostaglandin E2-glyceryl ester + H+ + NADPH ⇌ NADP+ + prostaglandin-PGE2-glyceryl ester  (cytosol)
   Genes: HPGD

49. HMR_1345
   H2O + prostaglandin-PGB2-glyceryl ester ⇌ prostaglandin-PGE2-glyceryl ester  (cytosol)
   Evidence: PMID 11447235

50. HMR_1352, EC 3.1.3.4
   1-lyso-2-arachidonoyl-phosphatidate + H2O ⇌ 2-arachidonoylglycerol + Pi  (cytosol)
   Genes: PLPP1 or LPIN2 or PLPPR2 or PLPPR4 or PLPPR3 or LPIN3 or LPIN1 or PLPP2 or PLPP5 or PLPP3 or PLPP4
   Evidence: PMID 11641243

51. HMR_1350, EC 1.14.99.1
   2-arachidonoylglycerol + O2 → 12-hydroperoxyeicosatetraenoate-glyceryl-ester  (cytosol)
   Genes: PTGS2 or PTGS1
   Evidence: PMID 12244105

52. HMR_1370, EC 2.5.1.18
   GSH + prostaglandin A2 ⇌ S-(PGA2)-glutathione  (cytosol)
   Genes: MGST1 or GSTO2 or GSTP1 or MGST2 or GSTT2 or GSTZ1 or GSTT2B or GSTM1 or GSTM5 or GSTM3 or MGST3 or PTGES or GSTO1 or HPGDS or GSTM4 or GSTA4 or GSTA3 or GSTA5 or GSTK1 or GSTM2 or GSTA1 or GSTA2
   Evidence: PMID 9755286

53. HMR_1374
   15-deoxy-delta-12,14-PGJ2 + H2O ⇌ delta-12-prostaglandin J2  (cytosol)

54. HMR 1373
   delta-12-prostaglandin J2 ⇌ prostaglandin J2  (cytosol)

55. HMR_1367, EC 1.1.1.188, 2.5.1.18
   GSH + prostaglandin J2 ⇌ S-(PGJ2)-glutathione  (cytosol)
   Genes: MGST1 or GSTO2 or GSTP1 or MGST2 or GSTT2 or GSTZ1 or GSTT2B or GSTM1 or GSTM5 or GSTM3 or MGST3 or PTGES or GSTO1 or HPGDS or GSTM4 or GSTA4 or GSTA3 or GSTA5 or AKR1C3 or GSTK1 or GSTM2 or GSTA1 or GSTA2
   Evidence: PMID 9755286, 9755286

56. HMR_1375
   15-deoxy-prostaglandin J2 + H2O ⇌ prostaglandin J2  (cytosol)
   Evidence: PMID 10200320, 8521498, 11786541

57. HMR_1376
   15-deoxy-prostaglandin J2 + H2O ⇌ delta-12-prostaglandin J2  (cytosol)
   Evidence: PMID 11786541, 8521498, 11786541, 8521498

58. HMR_1379, EC 2.5.1.18
   delta-12-prostaglandin J2 + GSH ⇌ S-(9-deoxy-delta9,12-PGD2)-glutathione  (cytosol)
   Genes: MGST1 or GSTO2 or GSTP1 or MGST2 or GSTT2 or GSTZ1 or GSTT2B or GSTM1 or GSTM5 or GSTM3 or MGST3 or PTGES or GSTO1 or HPGDS or GSTM4 or GSTA4 or GSTA3 or GSTA5 or GSTK1 or GSTM2 or GSTA1 or GSTA2
   Evidence: PMID 9755286

59. HMR_1382, EC 1.1.1.188
   H+ + NADPH + S-(9-deoxy-delta9,12-PGD2)-glutathione ⇌ NADP+ + S-(11-OH-9-deoxy-delta9,12-PGD2)-glutathione  (cytosol)
   Genes: AKR1C3
   Evidence: PMID 9755286

60. HMR_1384, EC 2.5.1.18
   9-deoxy-delta12-PGD2 + GSH ⇌ S-(9-deoxy-delta12-PGD2)-glutathione  (cytosol)
   Genes: MGST1 or GSTO2 or GSTP1 or MGST2 or GSTT2 or GSTZ1 or GSTT2B or GSTM1 or GSTM5 or GSTM3 or MGST3 or PTGES or GSTO1 or HPGDS or GSTM4 or GSTA4 or GSTA3 or GSTA5 or GSTK1 or GSTM2 or GSTA1 or GSTA2
   Evidence: PMID 9755286

61. HMR_1387, EC 1.1.1.188
   H+ + NADPH + S-(9-deoxy-delta12-PGD2)-glutathione ⇌ NADP+ + S-(11-hydroxy-9-deoxy-delta12-PGD2)-glutathione  (cytosol)
   Genes: AKR1C3
   Evidence: PMID 9755286

62. Arachidonate 15-Lipoxygenase, EC 1.13.11.33
   dihomo-gamma-linolenate + O2 → 15-HpETrE  (cytosol)
   Genes: ALOX15 or ALOX15B

63. HMR_1389
   15(S)-HETrE + H2O ⇌ 15-HpETrE + 2 H+  (cytosol)
   Evidence: PMID 10617998, 1329675

64. Prostaglandin-Endoperoxide Synthase, EC 1.14.99.1
   dihomo-gamma-linolenate + 2 O2 → prostaglandin G1  (cytosol)
   Genes: PTGS2 or PTGS1
   Evidence: PMID 9115911, 9732298

65. HMR_1391, EC 1.14.99.1
   dihomo-gamma-linolenate + 2 O2 → prostaglandin G1  (endoplasmic reticulum)
   Genes: PTGS2 or PTGS1
   Evidence: PMID 9115911, 9732298

66. HMR_1393, EC 1.14.99.1
   2 H+ + prostaglandin G1 ⇌ H2O + prostaglandin H1  (endoplasmic reticulum)
   Genes: PTGS2 or PTGS1

67. HMR_1395, EC 4.2.1.-
   H2O + prostaglandin A1 ⇌ prostaglandin E1  (cytosol)
   Genes: RPP14 or SCARF2
   Evidence: PMID 234423

68. HMR_1394, EC 5.3.99.3
   prostaglandin E1 ⇌ prostaglandin H1  (cytosol)
   Genes: PTGES3 or PTGES2 or PTGES
   Evidence: PMID 9732298, 9115911

69. HMR_1398, EC 2.5.1.18
   GSH + prostaglandin A1 ⇌ S-(PGA1)-glutathione  (cytosol)
   Genes: MGST1 or GSTO2 or GSTP1 or MGST2 or GSTT2 or GSTZ1 or GSTT2B or GSTM1 or GSTM5 or GSTM3 or MGST3 or PTGES or GSTO1 or HPGDS or GSTM4 or GSTA4 or GSTA3 or GSTA5 or GSTK1 or GSTM2 or GSTA1 or GSTA2
   Evidence: PMID 9755286

70. HMR_1401, EC 5.3.3.9
   prostaglandin A1 ⇌ prostaglandin C1  (cytosol)
   Evidence: PMID 234423

71. HMR_1402, EC 5.3.3.9
   prostaglandin B1 ⇌ prostaglandin C1  (cytosol)
   Evidence: PMID 234423

Genes: PTGS2, PTGS1, PTGIS, PTGES3, PTGES2, PTGES, TBXAS1, RPP14, SCARF2, AKR1C3, DHRS4, CBR1, CBR3, PTGDS, HPGDS, HPGD, FAAH, PLPP1, LPIN2, PLPPR2, PLPPR4, PLPPR3, LPIN3, LPIN1, PLPP2, PLPP5, PLPP3, PLPP4, MGST1, GSTO2, GSTP1, MGST2, GSTT2, GSTZ1, GSTT2B, GSTM1, GSTM5, GSTM3, MGST3, GSTO1, GSTM4, GSTA4, GSTA3, GSTA5, GSTK1, GSTM2, GSTA1, GSTA2, ALOX15, ALOX15B

Subsystem: Prostaglandin biosynthesis